Pathway: Nucleotide excision repair - Streptomyces sp. Go-475
KEGG pathway stpg03420
Organism: Streptomyces sp. Go-475 (Prokaryotes > Bacteria > Actinomycetota > Streptomyces)
Genes are placed on KEGG's reference pathway by orthology. The organism may not use every step.
Only part of this genome's gene assignments is listed here.
Class: Genetic Information Processing > Replication and repair

Genes
polA2 (C1703_09230): DNA polymerase I [K02335; EC 2.7.7.7]
uvrB (C1703_08935): excinuclease ABC subunit B [K03702]
